ec042 (PaulineGHG/aucomana): biotin biosynthesis from 8-amino-7-oxononanoate III
Organism: an organism or community that the file does not name
3 reactions and 3 genes.

- (7R,8S)-8-amino-7-(carboxyamino)nonanoate + ATP -> dethiobiotin + phosphate + ADP + H+ in the cytosol. putative dethiobiotin synthetase, encoded by (EC042_1741) or (EC042_0861).
- S-adenosyl-L-methionine + a sulfurated + dethiobiotin + 2 a reduced [2Fe-2S] ferredoxin + H+ -> an unsulfurated + 4,5-secobiotin + 5'-deoxyadenosine + L-methionine + 2 an oxidized [2Fe-2S] ferredoxin in the cytosol. biotin synthetase, encoded by EC042_0858.
- S-adenosyl-L-methionine + 4,5-secobiotin -> biotin + 5'-deoxyadenosine + L-methionine + H+ in the cytosol. biotin synthetase, encoded by EC042_0858.